Pathway: Arginine biosynthesis - Helicobacter pylori BM012A
KEGG pathway heb00220
Organism: Helicobacter pylori BM012A (Prokaryotes > Bacteria > Campylobacterota > Helicobacter)
The steps and any description are KEGG's general ones. This genome's genes are matched to them by orthology.
Class: Metabolism > Amino acid metabolism

Reactions
- Ammonia => L-Glutamine. ATP + L-Glutamate + Ammonia <=> ADP + Orthophosphate + L-Glutamine (R00253, EC 6.3.1.2). Catalysed by glutamine synthetase: U063_0820.
- L-Glutamine => Carbamoyl phosphate. 2 ATP + L-Glutamine + HCO3- + H2O <=> 2 ADP + Orthophosphate + L-Glutamate + Carbamoyl phosphate (R00575, EC 6.3.5.5). Catalysed by carbamoyl-phosphate synthase large subunit: U063_0757; carbamoyl-phosphate synthase small subunit: U063_0110.
- L-Arginine => L-Ornithine + Urea. L-Arginine + H2O <=> L-Ornithine + Urea (R00551, EC 3.5.3.1). Catalysed by arginase: U063_1557.
- L-Glutamate <=> Ammonia. L-Glutamate + NADP+ + H2O <=> 2-Oxoglutarate + Ammonia + NADPH + H+ (R00248, EC 1.4.1.4). Catalysed by glutamate dehydrogenase (NADP+): U063_1386.
- L-Glutamine => Ammonia. L-Glutamine + H2O <=> L-Glutamate + Ammonia (R00256, EC 6.3.5.5). Catalysed by carbamoyl-phosphate synthase large subunit: U063_0757; carbamoyl-phosphate synthase small subunit: U063_0110.
- Urea => Ammonia + HCO3-. Urea + 2 H2O <=> HCO3- + 2 Ammonia (R13420, EC 3.5.1.5). Catalysed by urease subunit alpha: U063_0415; urease subunit gamma/beta: U063_0416.
- 2-Oxoglutarate => L-Glutamate. L-Aspartate + 2-Oxoglutarate <=> Oxaloacetate + L-Glutamate (R00355, EC 2.6.1.1). Catalysed by aspartate aminotransferase: U063_0977.
